AGORA2 Fulvimarina pelagi DSM 15513: Citric acid cycle
Organism: Fulvimarina pelagi DSM 15513
21 reactions and 20 genes.

reaction | equation | compartment | EC | gene rule | PMID
succinate dehyrdogenase | FADH2 + Ubiquinone-8 <=> FAD + Ubiquinol-8 | cytosol | 1.3.99.1 | ((AUL26_RS07825 or AUL26_RS07820) and AUL26_RS14865) or AUL26_RS07810 or AUL26_RS07815 | -
3-Carboxy-1-hydroxypropyl-ThPP:lipoamide | 3-Carboxy-1-hydroxypropyl-ThPP + lipoamide <=> S-Succinyldihydrolipoamide + Thiamine diphosphate | cytosol | 1.2.4.2 | AUL26_RS06625 | -
2-oxoglutarate dehydrogenase | 2-Oxoglutarate + H+ + Thiamine diphosphate => 3-Carboxy-1-hydroxypropyl-ThPP + CO2 | cytosol | 1.2.4.2 | AUL26_RS06625 | -
Aconitase | Citrate <=> Isocitrate | cytosol | 4.2.1.3 | - | -
aconitase (half-reaction B, Isocitrate hydro-lyase) | cis-Aconitate + H2O <=> Isocitrate | cytosol | 4.2.1.3 | (AUL26_RS04260 or AUL26_RS03285) and unknown gene | -
Isocitrate Dehydrogenase (NADP) | Isocitrate + NADP+ => 2-Oxoglutarate + CO2 + NADPH | cytosol | 1.1.1.42 | - | -
Isocitrate lyase | Isocitrate => glyoxylate + Succinate | cytosol | 4.1.3.1 | AUL26_RS10180 or AUL26_RS15475 | -
succinate dehydrogenase | FAD + Succinate <=> FADH2 + Fumarate | cytosol | 1.3.5.2 | AUL26_RS07810 or AUL26_RS07815 or ((AUL26_RS07825 or AUL26_RS07820) and AUL26_RS14865 and unknown gene) | -
fumarate reductase | Fumarate + Menaquinol 8 => Menaquinone 8 + Succinate | cytosol | 1.3.99.1 | (AUL26_RS07825 or AUL26_RS07820) or (unknown gene and AUL26_RS07815 and AUL26_RS07810 and unknown genes or (AUL26_RS14865 and (AUL26_RS07825 or AUL26_RS07820)) | -
succinate dehydrogenase (irreversible) | Ubiquinone-8 + Succinate => Fumarate + Ubiquinol-8 | cytosol | 1.3.5.2 | (AUL26_RS07820 or AUL26_RS07825) or unknown genes and AUL26_RS07810 and AUL26_RS07815) or ((AUL26_RS07825 or AUL26_RS07820) and AUL26_RS14865) | -
fumarate reductase | 2-Demethylmenaquinol 8 + Fumarate => 2-Demethylmenaquinone 8 + Succinate | cytosol | 1.3.99.1 | (AUL26_RS07820 or AUL26_RS07825) or (unknown gene and AUL26_RS07815 and AUL26_RS07810 and unknown genes or (AUL26_RS14865 and (AUL26_RS07825 or AUL26_RS07820)) | -
succinyl-CoA synthetase (ADP-forming) | ATP + CoA + Succinate <=> ADP + phosphate + Succinyl-CoA | cytosol | 6.2.1.5 | (AUL26_RS06620 or AUL26_RS10540) and (AUL26_RS06610 or AUL26_RS10545) | -
succinyl-CoA:enzyme N6-(dihydrolipoyl)lysine S-succinyltransferase, irreversible | dihydrolipoamide + Succinyl-CoA => S-Succinyldihydrolipoamide + CoA | cytosol | - | AUL26_RS06630 | -
fumarate reductase | Fumarate + Ubiquinol-8 => Ubiquinone-8 + Succinate | cytosol | 1.3.99.1 | - | -
Fumarase | Fumarate + H2O <=> L-malate | cytosol | 4.2.1.2 | AUL26_RS00270 | -
Malate Dehydrogenase | L-malate + NAD+ <=> H+ + NADH + Oxaloacetate | cytosol | 1.1.1.299, 1.1.1.37 | AUL26_RS06605 | -
citrate synthase | Acetyl-CoA + H2O + Oxaloacetate => Citrate + CoA + H+ | cytosol | 2.3.3.1, 2.3.3.16, 2.3.3.3 | - | -
aconitase (half-reaction A, Citrate hydro-lyase) | Citrate <=> cis-Aconitate + H2O | cytosol | 4.2.1.3 | unknown gene and (AUL26_RS03285 or AUL26_RS04260) | -
Oxaloacetate synthase, reversible | Citrate + CoA + H+ <=> Acetyl-CoA + H2O + Oxaloacetate | cytosol | 2.3.3.1, 2.3.3.3, 4.1.3.7 | AUL26_RS13805 | -
phosphoenolpyruvate carboxykinase | ATP + Oxaloacetate => ADP + CO2 + Phosphoenolpyruvate | cytosol | 4.1.1.49 | AUL26_RS02950 | -
malic enzyme (NAD) | L-malate + NAD+ => CO2 + NADH + Pyruvate | cytosol | 1.1.1.38 | AUL26_RS14995 | -